Cysteine Metabolism in an organism or community that the file does not name
Subsystem of P1_A3 (Mvgnu/glyclact), a genome-scale metabolic model of an organism or community that the file does not name. It holds 12 reactions and 20 genes.
The model file names no subsystems; reactions are grouped by the subsystem or pathway that their identifiers have in BiGG, VMH, KEGG or MetaCyc, so a group may be only a fragment of its pathway.

- Adenosine 5'-phosphosulfate + ATP => ADP + H+ + 3'-Phosphoadenylyl sulfate in the cytosol. Adenylyl-sulfate kinase (EC 2.7.1.25), encoded by LPDLLENK_02318.
- 3'-Phosphoadenylyl sulfate + Reduced thioredoxin => 2 H+ + Adenosine 3',5'-bisphosphate + Sulfite + Oxidized thioredoxin in the cytosol. Phosphoadenylyl-sulfate reductase (thioredoxin) (EC 1.8.4.8), encoded by LPDLLENK_02027 or LPDLLENK_02321 or LPDLLENK_02400 or LPDLLENK_03186 or LPDLLENK_04278.
- 5 H+ + 3 Nicotinamide adenine dinucleotide phosphate - reduced + Sulfite => 3 H2O + Hydrogen sulfide + 3 Nicotinamide adenine dinucleotide phosphate in the cytosol. Sulfite reductase (NADPH2) (EC 1.8.1.2), encoded by LPDLLENK_01252.
- O-Acetyl-L-serine + Hydrogen sulfide => Acetate + L-Cysteine + H+ in the cytosol. Cysteine synthase (EC 2.5.1.47, 2.5.1.65), encoded by LPDLLENK_01310 or LPDLLENK_03501 or LPDLLENK_04230.
- L-Cysteine + H2O => Hydrogen sulfide + Ammonium + Pyruvate in the cytosol. Cysteine Desulfhydrase (EC 4.4.1.1, 4.4.1.28, 4.4.1.8), encoded by LPDLLENK_02304.
- O-Acetyl-L-serine + Hydrogen sulfide => Acetate + L-Cysteine + H+ in the cytosol. Cysteine synthase (EC 2.5.1.47, 2.5.1.65), encoded by LPDLLENK_04230.
- L-Cysteine <=> L-Alanine + Sulfur in the cytosol. Cysteine desulfurase, encoded by LPDLLENK_04933.
- Cys Gly + H2O => L-Cysteine + Glycine in the cytosol. Alanyl aminopeptidase (cys-gly) (EC 3.4.11.1, 3.4.11.2, 3.4.11.23, 3.4.13.-, 3.4.13.18), encoded by LPDLLENK_00677 or LPDLLENK_00727 or LPDLLENK_01293 or LPDLLENK_02332 or LPDLLENK_02804 or LPDLLENK_04933.
- Acetyl-CoA + L-Serine <=> O-Acetyl-L-serine + Coenzyme A in the cytosol. Serine O-acetyltransferase (EC 2.3.1.30), encoded by LPDLLENK_00541 or LPDLLENK_02512.
- O-Acetyl-L-serine + Reduced thioredoxin + Thiosulfate => Acetate + L-Cysteine + H+ + Sulfite + Oxidized thioredoxin in the cytosol. Cysteine synthase  Thiosulfate (EC 2.5.1.47, 2.5.1.49, 4.2.99.8), encoded by LPDLLENK_04230.
- O-Acetyl-L-serine + Thiosulfate => Acetate + S-Sulfo-L-cysteine in the cytosol. O-acetyl-L-serine sulfhydrylase (EC 2.5.1.47), encoded by LPDLLENK_04230 or LPDLLENK_04699.
- 2 Reduced glutathione + S-Sulfo-L-cysteine => L-Cysteine + Oxidized glutathione + H+ + Sulfite in the cytosol. S-sulfo-L-cysteine sulfite lyase, no gene assigned.